A KEGG organism pathway
Organism: Janthinobacterium sp. B9-8 (Prokaryotes > Bacteria > Betaproteobacteria > Janthinobacterium)
Projected from a reference pathway through KEGG orthologs, so not all of it need apply to this organism.

Reaction sequence 1:
Step 1: Acetyl-CoA + Oxaloacetate <=> Citrate. Citrate + CoA <=> Acetyl-CoA + H2O + Oxaloacetate (R00351, EC 2.3.3.1). Catalysed by citrate synthase: gltA (VN23_10070).
Step 2: Citrate <=> cis-Aconitate. Citrate <=> cis-Aconitate + H2O (R01325, EC 4.2.1.3). Catalysed by aconitate hydratase 2 / 2-methylisocitrate dehydratase: VN23_06130.
Step 3: cis-Aconitate <=> Isocitrate. Isocitrate <=> cis-Aconitate + H2O (R01900, EC 4.2.1.3). Catalysed by aconitate hydratase 2 / 2-methylisocitrate dehydratase: VN23_06130.
Step 4: Isocitrate => Glyoxylate. Isocitrate <=> Succinate + Glyoxylate (R00479, EC 4.1.3.1). Catalysed by isocitrate/methylisocitrate lyase: VN23_20145.
Step 5: Acetyl-CoA + Glyoxylate <=> (S)-Malate. (S)-Malate + CoA <=> Acetyl-CoA + H2O + Glyoxylate (R00472, EC 2.3.3.9). Catalysed by malate synthase: VN23_20140.
Step 6: (S)-Malate <=> Oxaloacetate. (S)-Malate + NAD+ <=> Oxaloacetate + NADH + H+ (R00342, EC 1.1.1.37). Catalysed by malate dehydrogenase: VN23_10105.

Reaction sequence 2 (genes listed for only part of it):
Step 1: D-Ribulose 1,5-bisphosphate => 2-Phosphoglycolate + 3-Phospho-D-glycerate. Reaction R03140. No gene is listed for this step.
Step 2: 2-Phosphoglycolate => Glycolate. 2-Phosphoglycolate + H2O <=> Glycolate + Orthophosphate (R01334, EC 3.1.3.18). Catalysed by phosphoglycolate phosphatase: VN23_05785, VN23_03155.
Step 3: Glycolate + Oxygen <=> Glyoxylate + Hydrogen peroxide. Reaction R00475. No gene is listed for this step.
Step 4: Hydrogen peroxide => Oxygen. 2 Hydrogen peroxide <=> Oxygen + 2 H2O (R00009, EC 1.11.1.6). Catalysed by catalase: VN23_11175, VN23_10570.
Step 5: From the product of step 3: Glyoxylate + L-Glutamate => 2-Oxoglutarate + Glycine. Glycine + 2-Oxoglutarate <=> Glyoxylate + L-Glutamate (R00372, EC 2.6.1.44). Catalysed by alanine-glyoxylate transaminase / serine-glyoxylate transaminase / serine-pyruvate transaminase: VN23_05195.
- Alternative to step 5: Glyoxylate => Glycine. L-Alanine + Glyoxylate <=> Pyruvate + Glycine (R00369, EC 2.6.1.44). Catalysed by alanine-glyoxylate transaminase / serine-glyoxylate transaminase / serine-pyruvate transaminase: VN23_05195.
Step 6: Glycine => L-Serine. 5,10-Methylenetetrahydrofolate + Glycine + H2O <=> Tetrahydrofolate + L-Serine (R00945, EC 2.1.2.1). Catalysed by glycine hydroxymethyltransferase: glyA (VN23_07210).
Step 7: L-Serine + Glyoxylate <=> Hydroxypyruvate + Glycine (R00588, EC 2.6.1.45). Catalysed by alanine-glyoxylate transaminase / serine-glyoxylate transaminase / serine-pyruvate transaminase: VN23_05195.
Step 8: Hydroxypyruvate => D-Glycerate. D-Glycerate + NAD+ <=> Hydroxypyruvate + NADH + H+ (R01388, EC 1.1.1.29). Catalysed by glycerate dehydrogenase: VN23_08660.
Step 9: D-Glycerate => 3-Phospho-D-glycerate. Reaction R01514. No gene is listed for this step.
Step 10: From the product of step 7: Glycine => Ammonia. Glycine + Tetrahydrofolate + NAD+ <=> 5,10-Methylenetetrahydrofolate + Ammonia + CO2 + NADH + H+ (R01221, EC 1.4.1.27). Catalysed by glycine cleavage system P protein (glycine dehydrogenase): VN23_02910; dihydrolipoyl dehydrogenase: VN23_00820, VN23_10055; glycine cleavage system T protein (aminomethyltransferase): VN23_02920; glycine cleavage system H protein: VN23_02915.

Further reactions:
- Acetyl-CoA => Acetoacetyl-CoA. 2 Acetyl-CoA <=> CoA + Acetoacetyl-CoA (R00238, EC 2.3.1.9). Catalysed by acetyl-CoA C-acetyltransferase: VN23_01070.
- Acetoacetyl-CoA => (R)-3-Hydroxybutanoyl-CoA. (R)-3-Hydroxybutanoyl-CoA + NADP+ <=> Acetoacetyl-CoA + NADPH + H+ (R01977, EC 1.1.1.36). Catalysed by acetoacetyl-CoA reductase: VN23_06665.
- (R)-3-Hydroxybutanoyl-CoA => Crotonoyl-CoA. (R)-3-Hydroxybutanoyl-CoA <=> Crotonoyl-CoA + H2O (R03027, EC 4.2.1.55). Catalysed by 3-hydroxybutyryl-CoA dehydratase: VN23_08685.
- Glycolate <=> Glyoxylate. Glycolate + NAD+ <=> Glyoxylate + NADH + H+ (R00717, EC 1.1.1.29). Catalysed by glycerate dehydrogenase: VN23_08660.
- L-Glutamate => L-Glutamine. ATP + L-Glutamate + Ammonia <=> ADP + Orthophosphate + L-Glutamine (R00253, EC 6.3.1.2). Catalysed by glutamine synthetase: VN23_00225, VN23_19035, glnA (VN23_21155).
- D-Glycerate => 2-Phospho-D-glycerate. D-Glycerate + ATP <=> 2-Phospho-D-glycerate + ADP (R08572, EC 2.7.1.165). Catalysed by glycerate 2-kinase: VN23_19375.
- Acetate => Acetyl-CoA. ATP + Acetate + CoA <=> AMP + Diphosphate + Acetyl-CoA (R00235, EC 6.2.1.1). Catalysed by acetyl-CoA synthetase: VN23_20665.
- 4-Hydroxy-2-oxoglutarate <=> Pyruvate + Glyoxylate (R00470, EC 4.1.3.42). Catalysed by 2-dehydro-3-deoxyphosphogluconate aldolase / (4S)-4-hydroxy-2-oxoglutarate aldolase: VN23_00860.
- N-Formylderivatives => Formate. 10-Formyltetrahydrofolate + H2O <=> Formate + Tetrahydrofolate (R00944, EC 3.5.1.10). Catalysed by formyltetrahydrofolate deformylase: VN23_04720.

Compounds on the reference map, across all species:
Oxygen; CO2; Ammonia; Pyruvate; Acetyl-CoA; L-Glutamate; 2-Oxoglutarate; Hydrogen peroxide; Acetate; Oxaloacetate; Glycine; Succinate; Glyoxylate; Formate; L-Glutamine; L-Serine; Succinyl-CoA; Propanoyl-CoA; Glycerone phosphate; Butanoyl-CoA; (S)-Malate; Citrate; Glycolate; Hydroxypyruvate; 3-Phospho-D-glycerate; Oxalate; D-Glycerate; Glycolaldehyde; Isocitrate; Oxalyl-CoA; Acetoacetyl-CoA; cis-Aconitate; meso-Tartaric acid; 2-Phospho-D-glycerate; (S)-Methylmalonyl-CoA; Formyl-CoA; Crotonoyl-CoA; Pentanoyl-CoA; (R,R)-Tartaric acid; Dihydroxyfumarate; 2-Phosphoglycolate; 4-Hydroxy-2-oxoglutarate; 2-Hydroxy-3-oxopropanoate; D-Ribulose 1,5-bisphosphate; (R)-Methylmalonyl-CoA; Ethylene glycol; Mesaconate; 3-Ethylmalate; 3-Oxalomalate; 3-Propylmalate; Formyl phosphate; 2-Hydroxy-3-oxoadipate; 2-Hydroxy-3-oxosuccinate; trans-2,3-Epoxysuccinate; (R)-3-Hydroxybutanoyl-CoA; L-threo-3-Methylaspartate; L-Malyl-CoA; L-erythro-3-Methylmalyl-CoA; 2-Methylfumaryl-CoA; N-Formylderivatives; (2S)-Ethylmalonyl-CoA; (2S)-Methylsuccinyl-CoA; (2R)-Ethylmalonyl-CoA; D-Ribulose 1-phosphate

Name of this pathway: Glyoxylate and dicarboxylate metabolism - Janthinobacterium sp. B9-8
KEGG pathway jab00630
Class: Metabolism > Carbohydrate metabolism

Modules complete in this genome:
- Glyoxylate cycle (M00012)
- Glycine cleavage system (M00621)

Related pathways:
- Glycolysis / Gluconeogenesis; Citrate cycle (TCA cycle); Pentose phosphate pathway; Fatty acid degradation; Purine metabolism; Alanine, aspartate and glutamate metabolism; Glycine, serine and threonine metabolism; Pyruvate metabolism; Carbon fixation by Calvin cycle; Vitamin B6 metabolism; Nitrogen metabolism
